KBase model GCF_000284295.1: Fatty Acid Degradation
Organism: Actinoplanes missouriensis 431
7 reactions and 32 genes.
The model file names no subsystems; reactions are grouped by the subsystem or pathway that their identifiers have in BiGG, VMH, KEGG or MetaCyc, so a group may be only a fragment of its pathway.

reaction | equation | compartment | EC | gene rule | PMID
(S)-3-Hydroxybutanoyl-CoA:NAD+ oxidoreductase | NAD + (S)-3-Hydroxybutyryl-CoA <-> NADH + H+ + Acetoacetyl-CoA | cytosol | 1.1.1.211, 1.1.1.35 | AMIS_RS21235 and AMIS_RS35445 and AMIS_RS29835 and AMIS_RS33685 | -
Acetyl-CoA:acetyl-CoA C-acetyltransferase | 2 Acetyl-CoA <-> CoA + Acetoacetyl-CoA | cytosol | 2.3.1.9 | (AMIS_RS10715 and AMIS_RS33680 and AMIS_RS27685 and AMIS_RS35365 and AMIS_RS03935 and AMIS_RS24615 and AMIS_RS09725 and AMIS_RS29830) or (AMIS_RS10715 and AMIS_RS27685 and AMIS_RS35365 and AMIS_RS03935 and AMIS_RS24615 and AMIS_RS20985 and AMIS_RS29830) | -
acyl-CoA dehydrogenase (octanoyl-CoA) | NADH + H+ + (2E)-Octenoyl-CoA -> NAD + Octanoyl-CoA | cytosol | - | AMIS_RS12270 and AMIS_RS23450 and AMIS_RS04095 and AMIS_RS11360 | -
acyl-CoA dehydrogenase (tetradecanoyl-CoA) | NADH + H+ + (2E)-Tetradecenoyl-CoA -> NAD + Myristoyl-CoA | cytosol | - | AMIS_RS12270 and AMIS_RS23450 and AMIS_RS04095 and AMIS_RS11360 | -
(S)-3-Hydroxybutanoyl-CoA 3-epimerase | (S)-3-Hydroxybutyryl-CoA <-> (R)-3-Hydroxybutanoyl-CoA | cytosol | 5.1.2.3 | AMIS_RS29835 and AMIS_RS33685 | -
(S)-3-Hydroxybutanoyl-CoA hydro-lyase | (S)-3-Hydroxybutyryl-CoA <-> H2O + Crotonyl-CoA | cytosol | 4.2.1.-, 4.2.1.17, 4.2.1.55 | AMIS_RS08265 and AMIS_RS21245 and AMIS_RS19665 and AMIS_RS18370 and AMIS_RS24755 and AMIS_RS13800 and AMIS_RS22765 and AMIS_RS37325 and AMIS_RS41255 and AMIS_RS09745 and AMIS_RS12620 and AMIS_RS15290 and AMIS_RS35275 and AMIS_RS33685 | -
Butanoyl-CoA:oxygen 2-oxidoreductase | Crotonyl-CoA + FADH2 -> FAD + H+ + Butyryl-CoA | cytosol | 1.3.3.6, 1.3.8.1, 1.3.99.- | AMIS_RS20705 and AMIS_RS00155 | -

Genes: AMIS_RS21235, AMIS_RS35445, AMIS_RS29835, AMIS_RS33685, AMIS_RS10715, AMIS_RS33680, AMIS_RS27685, AMIS_RS35365, AMIS_RS03935, AMIS_RS24615, AMIS_RS09725, AMIS_RS29830, AMIS_RS20985, AMIS_RS12270, AMIS_RS23450, AMIS_RS04095, AMIS_RS11360, AMIS_RS20705, AMIS_RS00155, AMIS_RS08265, AMIS_RS21245, AMIS_RS19665, AMIS_RS18370, AMIS_RS24755, AMIS_RS13800, AMIS_RS22765, AMIS_RS37325, AMIS_RS41255, AMIS_RS09745, AMIS_RS12620, AMIS_RS15290, AMIS_RS35275